Pantothenate and CoA biosynthesis in Gardnerella vaginalis
Subsystem of 2702.519 (emmamglass/bacterialvaginosis_interactions), a genome-scale metabolic model of Gardnerella vaginalis. It holds 10 reactions and 7 genes.
The model file names no subsystems; reactions are grouped by the subsystem or pathway that their identifiers have in BiGG, VMH, KEGG or MetaCyc, so a group may be only a fragment of its pathway.
Identifiers like gvh:HMPREF9231_0649 are KEGG genes, often of other species, which seem to stand in for this genome's matching genes.

1. ATP:pantothenate 4'-phosphotransferase (rxn02128_c), EC 2.7.1.33, 2.7.1.34
   Pantetheine + ATP <-> Phosphopantetheine + ADP + H+  (cytosol)
   Genes: gvh:HMPREF9231_0649

2. Pantetheine-Phosphate Adenylyltransferase (rxn32643_c), EC 2.7.7.3
   ATP + Phosphopantetheine -> PPi + Dephospho-CoA  (cytosol)
   Genes: gvh:HMPREF9231_0402

3. Dephospho-Coa Kinase (rxn33067_c), EC 2.7.1.24
   Dephospho-CoA + ATP -> ADP + CoA + H+  (cytosol)
   Genes: gvg:HMPREF0421_20978 or gvh:HMPREF9231_0594

4. ATP:pantothenate 4'-phosphotransferase (rxn03047_c), EC 2.7.1.33
   N-Pantothenoylcysteine + ATP <-> (R)-4'-Phosphopantothenoyl-L-cysteine + ADP + H+  (cytosol)
   Genes: gvh:HMPREF9231_0649

5. CoA:apo-[acyl-carrier-protein] pantetheinephosphotransferase (rxn06023_c), EC 2.7.8.-, 2.7.8.7
   apo-ACP + CoA <-> ACP + Adenosine 3-5-bisphosphate  (cytosol)
   Genes: gvh:HMPREF9231_0309

6. Acetolactate Synthase (rxn33164_c), EC 2.2.1.6
   2 Pyruvate + H+ -> ALCTT + CO2  (cytosol)
   Genes: gvh:HMPREF9231_0674

7. (R)-pantetheine amidohydrolase (rxn02130_c), EC 3.5.1.92
   H2O + Pantetheine <-> PAN + Cysteamine  (cytosol)

8. ATP:pantothenate 4'-phosphotransferase (rxn12510_c), EC 2.7.1.33
   PAN + ATP <-> 4-phosphopantothenate + ADP + H+  (cytosol)
   Genes: gvh:HMPREF9231_0649

9. Pantothenate amidohydrolase (rxn01792_c), EC 3.5.1.22
   H2O + PAN <-> beta-Alanine + Pantoate  (cytosol)

10. (R)-Pantoate:NADP+ 2-oxidoreductase (rxn37906_c), EC 1.1.1.169
   Pantoate + NADP <-> 2-Dehydropantoate + NADPH + H+  (cytosol)
   Genes: gvh:HMPREF9231_0081

Genes: gvh:HMPREF9231_0649, gvg:HMPREF0421_20978, gvh:HMPREF9231_0594, gvh:HMPREF9231_0309, gvh:HMPREF9231_0081, gvh:HMPREF9231_0674, gvh:HMPREF9231_0402